KBase model GCF_001652485.1: Folate biosynthesis
Organism: Brucella pseudogrignonensis
13 reactions and 9 genes.
The model file names no subsystems; reactions are grouped by the subsystem or pathway that their identifiers have in BiGG, VMH, KEGG or MetaCyc, so a group may be only a fragment of its pathway.

1. chorismate:L-glutamine aminotransferase, EC 2.6.1.85
   L-Glutamine + Chorismate <-> L-Glutamate + ADC  (cytosol)
   Genes: A8A54_RS07405 or A8A54_RS07405 or A8A54_RS11520
   KEGG R01716

2. 7,8-dihydropteroate:L-glutamate ligase (ADP-forming), EC 6.3.2.12, 6.3.2.17
   ATP + L-Glutamate + Dihydropteroate -> ADP + Phosphate + H+ + Dihydrofolate  (cytosol)
   Genes: A8A54_RS17750
   KEGG R02237

3. Tetrahydrofolate:L-glutamate gamma-ligase (ADP-forming), EC 6.3.2.17
   ATP + L-Glutamate + Tetrahydrofolate -> ADP + Phosphate + H+ + THF-L-glutamate  (cytosol)
   Genes: A8A54_RS17750
   KEGG R00942

4. 4-amino-4-deoxychorismate pyruvate-lyase, EC 4.1.3.38
   ADC -> Pyruvate + H+ + ABEE  (cytosol)
   Genes: A8A54_RS11515
   KEGG R05553

5. 2-amino-4-hydroxy-6-hydroxymethyl-7,8-dihydropteridine-diphosphate:4-aminobenzoate 2-amino-4-hydroxydihydropteridine-6-methenyltransferase, EC 2.5.1.15
   ABEE + 2-Amino-4-hydroxy-6-hydroxymethyl-7-8-dihydropteridinediphosphate -> PPi + H+ + Dihydropteroate  (cytosol)
   Genes: A8A54_RS04755
   KEGG R03067

6. 2-amino-4-hydroxy-6-hydroxymethyl-7,8-dihydropteridine:4-aminobenzoate 2-amino-4-hydroxydihydropteridine-6-methenyltransferase, EC 2.5.1.15
   ABEE + 6-hydroxymethyl dihydropterin <-> H2O + Dihydropteroate  (cytosol)
   Genes: A8A54_RS04755
   KEGG R03066

7. GTP 8,9-hydrolase, EC 3.5.4.16
   H2O + GTP -> Formamidopyrimidine nucleoside triphosphate  (cytosol)
   Genes: A8A54_RS04955
   KEGG R00428

8. formamidopyrimidine nucleoside triphosphate amidohydrolase, EC 3.5.4.16
   H2O + Formamidopyrimidine nucleoside triphosphate <-> Formate + H+ + 2,5-Diaminopyrimidine nucleoside triphosphate  (cytosol)
   Genes: A8A54_RS04955
   KEGG R05046

9. 2,5-Diaminopyrimidine nucleoside triphosphate mutase, EC 3.5.4.16
   2,5-Diaminopyrimidine nucleoside triphosphate <-> 2,5-Diamino-6-(5'-triphosphoryl-3',4'-trihydroxy-2'-oxopentyl)- amino-4-oxopyrimidine  (cytosol)
   Genes: A8A54_RS04955
   KEGG R05048

10. 2-Amino-4-hydroxy-6-(erythro-1,2,3-trihydroxypropyl) dihydropteridine triphosphate hydrolase, EC 3.5.4.16
   2,5-Diamino-6-(5'-triphosphoryl-3',4'-trihydroxy-2'-oxopentyl)- amino-4-oxopyrimidine -> H2O + 7,8-Dihydroneopterin 3'-triphosphate  (cytosol)
   Genes: A8A54_RS04955
   KEGG R04639

11. 2-Amino-4-hydroxy-6-(erythro-1,2,3-trihydroxypropyl) dihydropteridine triphosphate phosphohydrolase (alkaline optimum), EC 3.1.3.1
   3 H2O + 7,8-Dihydroneopterin 3'-triphosphate -> 3 Phosphate + 3 H+ + Dihydroneopterin  (cytosol)
   Genes: A8A54_RS10980
   KEGG R04620

12. 2-amino-4-hydroxy-6-(D-erythro-1,2,3-trihydroxypropyl)-7,8-dihydropteridine glycolaldehyde-lyase, EC 4.1.2.25
   Dihydroneopterin <-> Glycolaldehyde + 6-hydroxymethyl dihydropterin  (cytosol)
   Genes: A8A54_RS04760
   KEGG R03504

13. ATP:2-amino-4-hydroxy-6-hydroxymethyl-7,8-dihydropteridine 6'-pyrophosphotransferase, EC 2.7.6.3
   ATP + 6-hydroxymethyl dihydropterin <-> AMP + H+ + 2-Amino-4-hydroxy-6-hydroxymethyl-7-8-dihydropteridinediphosphate  (cytosol)
   Genes: A8A54_RS04765
   KEGG R03503

Genes: A8A54_RS04755, A8A54_RS04760, A8A54_RS04955, A8A54_RS04765, A8A54_RS10980, A8A54_RS11515, A8A54_RS07405, A8A54_RS11520, A8A54_RS17750